Nucleotide interconversion in Eubacterium hallii L2-7
Subsystem of AGORA 1.03 Eubacterium hallii L2-7, a genome-scale metabolic model of Eubacterium hallii L2-7. It holds 41 reactions and 24 genes.

1. Adenylate Kinase (ADK1), EC 2.7.4.3
   AMP + ATP <-> 2 ADP  (cytosol)
   Genes: g.1364.peg.2121

2. adenylate kinase (Inorganic triphosphate) (ADK2), EC 2.7.4.3
   AMP + triphosphate(5-) <-> ADP + Diphosphate  (cytosol)
   Genes: g.1364.peg.2121

3. ADPribose Diphosphatase (ADPRDP), EC 3.6.1.13
   ADPribose + H2O -> AMP + 2 H+ + alpha-D-Ribose 5-phosphate  (cytosol)

4. Adenylosuccinate Synthase (ADSS), EC 6.3.4.4
   L-aspartate(1-) + GTP + IMP -> N6-(1,2-Dicarboxyethyl)-AMP + GDP + 2 H+ + phosphate  (cytosol)
   Genes: g.1364.peg.603

5. 3, 5-Bisphosphate Nucleotidase (BPNT), EC 3.1.3.7, 3.1.3.97
   H2O + adenosine 3,5-bismonophosphate(4-) -> AMP + phosphate  (cytosol)
   Genes: unknown gene

6. Cytidylate Kinase (CMP) (CYTK1), EC 2.7.4.14, 2.7.4.25
   ATP + CMP <-> ADP + CDP  (cytosol)
   Genes: g.1364.peg.1741 or g.1364.peg.2488 or g.1364.peg.1849 or g.1364.peg.89 or g.1364.peg.2516 or g.1364.peg.617 or g.1364.peg.1574 or g.1364.peg.436

7. Cytidylate Kinase (dCMP) (CYTK2), EC 2.7.4.13, 2.7.4.14, 2.7.4.25
   ATP + dCMP <-> ADP + dCDP  (cytosol)
   Genes: g.1364.peg.89 or g.1364.peg.2516 or g.1364.peg.617 or g.1364.peg.436 or g.1364.peg.1574 or g.1364.peg.1849 or g.1364.peg.1741 or g.1364.peg.2488

8. Nucleoside-Diphosphate Kinase (ATP:dCDP) (NDPK7), EC 2.7.4.6
   ATP + dCDP <-> ADP + dCTP  (cytosol)

9. Deoxyguanylate Kinase (dGMP:ATP) (DGK1), EC 2.7.4.12, 2.7.4.13, 2.7.4.8
   ATP + dGMP <-> ADP + dGDP  (cytosol)
   Genes: g.1364.peg.1670 or g.1364.peg.1670

10. Nucleoside-Diphosphate Kinase (ATP:dGDP) (NDPK5), EC 2.7.4.6
   ATP + dGDP <-> ADP + dGTP  (cytosol)

11. IMP Dehydrogenase (IMPD), EC 1.1.1.205
   H2O + IMP + NAD+ -> H+ + NADH + Xanthosine 5-phosphate  (cytosol)
   Genes: g.1364.peg.1500

12. GMP Synthase (GMPS2), EC 6.3.5.2
   ATP + L-glutamine + H2O + Xanthosine 5-phosphate -> AMP + L-glutamate(1-) + GMP + 2 H+ + Diphosphate  (cytosol)
   Genes: g.1364.peg.2693

13. Guanylate Kinase (GMP:ATP) (GK1), EC 2.7.4.8
   ATP + GMP <-> ADP + GDP  (cytosol)
   Genes: g.1364.peg.1670 or g.1364.peg.1670

14. guanylate kinase (GMPdATP) (GK2), EC 2.7.4.8
   dATP + GMP <-> dADP + GDP  (cytosol)
   Genes: g.1364.peg.1670

15. Nucleoside-Diphosphate Kinase (ATP:dADP) (NDPK8), EC 2.7.4.6
   ATP + dADP <-> ADP + dATP  (cytosol)

16. ATP:AMP Phosphotransferase Ec:2.7.4.11 (r0345)
   ATP + dAMP(2-) <-> ADP + dADP  (cytosol)
   Genes: g.1364.peg.2121

17. 5-Nucleotidase (GMP) (NTD9), EC 3.1.3.5
   GMP + H2O -> Guanosine + phosphate  (cytosol)

18. Guanosine Aminohydrolase (r1384), EC 3.5.4.15
   Guanosine + H2O + H+ <-> Ammonium + xanthosine  (cytosol)
   Genes: g.1364.peg.2756

19. 5-Nucleotidase (XMP) (NTD10), EC 3.1.3.5
   H2O + Xanthosine 5-phosphate -> phosphate + xanthosine  (cytosol)

20. Nucleoside-Diphosphate Kinase (ATP:GDP) (NDPK1), EC 2.7.4.6
   ATP + GDP <-> ADP + GTP  (cytosol)

21. Nucleoside-Diphosphate Kinase (ATP:UDP) (NDPK2), EC 2.7.4.6
   ATP + UDP <-> ADP + UTP  (cytosol)

22. CTP Synthase (NH3) (CTPS1), EC 6.3.4.2
   ATP + Ammonium + UTP -> ADP + CTP + 2 H+ + phosphate  (cytosol)
   Genes: g.1364.peg.2107 or g.1364.peg.999

23. ribonucleoside-triphosphate reductase (CTP) (RNTR3), EC 1.17.4.2
   CTP + Reduced thioredoxin -> dCTP + H2O + Oxidized thioredoxin  (cytosol)
   Genes: g.1364.peg.2014

24. ribonucleoside-triphosphate reductase (UTP) (RNTR4), EC 1.17.4.2
   Reduced thioredoxin + UTP -> dUTP + H2O + Oxidized thioredoxin  (cytosol)
   Genes: g.1364.peg.2014

25. Nucleoside-Diphosphate Kinase (ATP:dUDP) (NDPK6), EC 2.7.4.6
   ATP + dUDP <-> ADP + dUTP  (cytosol)

26. 5-Nucleotidase (dAMP) (NTD6), EC 3.1.3.5, 3.1.3.89
   dAMP(2-) + H2O -> 2-deoxyadenosine + phosphate  (cytosol)

27. 5-Nucleotidase (AMP) (NTD7), EC 3.1.3.5
   AMP + H2O -> Adenosine + phosphate  (cytosol)

28. Adenosine Kinase (ADNK1), EC 2.7.1.20, 2.7.1.74
   Adenosine + ATP -> ADP + AMP + H+  (cytosol)
   Genes: g.1364.peg.767

29. 5-Nucleotidase (dGMP) (NTD8), EC 3.1.3.5, 3.1.3.89
   dGMP + H2O -> Deoxyguanosine + phosphate  (cytosol)

30. ribonucleoside-triphosphate reductase (ATP) (RNTR1), EC 1.17.4.2
   ATP + Reduced thioredoxin -> dATP + H2O + Oxidized thioredoxin  (cytosol)
   Genes: g.1364.peg.2014

31. ribonucleoside-triphosphate reductase (GTP) (RNTR2), EC 1.17.4.2
   GTP + Reduced thioredoxin -> dGTP + H2O + Oxidized thioredoxin  (cytosol)
   Genes: g.1364.peg.2014

32. Sulfate Adenylyltransferase (SADT), EC 2.7.7.4
   ATP + H+ + sulfate -> 5-adenylyl sulfate(2-) + Diphosphate  (cytosol)
   Genes: (g.1364.peg.2753 or g.1364.peg.2639) or (g.1364.peg.2240 or g.1364.peg.2118)

33. Thymidine Kinase (ATP:Thymidine) (TMDK1), EC 2.7.1.145, 2.7.1.21
   ATP + Thymidine -> ADP + dTMP + H+  (cytosol)

34. DTMP Kinase (DTMPK), EC 2.7.4.12, 2.7.4.13, 2.7.4.9
   ATP + dTMP -> ADP + dTDP  (cytosol)
   Genes: g.1364.peg.2302

35. Nucleoside-Diphosphate Kinase (ATP:dTDP) (NDPK4), EC 2.7.4.6
   ATP + dTDP <-> ADP + dTTP  (cytosol)

36. Nucleoside triphosphate pyrophosphorylase (dttp) (NTPP7), EC 3.6.1.19, 3.6.1.9
   dTTP + H2O -> dTMP + H+ + Diphosphate  (cytosol)

37. Thymidylate Synthase (TMDS), EC 2.1.1.45
   dUMP + 5,10-Methylenetetrahydrofolate -> 7,8-Dihydrofolate + dTMP  (cytosol)
   Genes: g.1364.peg.920

38. UMP Kinase (UMPK), EC 2.7.4.14, 2.7.4.22, 2.7.4.4
   ATP + UMP <-> ADP + UDP  (cytosol)
   Genes: g.1364.peg.2121 or g.1364.peg.1670

39. ATP:dUMP Phosphotransferase (URIDK3)
   ATP + dUMP <-> ADP + dUDP  (cytosol)
   Genes: g.1364.peg.1670

40. ITPcytidine 5-phosphotransferase (CYTDK3)
   Cytidine + ITP(3-) -> CMP + H+ + IDP(3-)  (cytosol)
   Genes: g.1364.peg.89 or g.1364.peg.617 or g.1364.peg.2516 or g.1364.peg.436 or g.1364.peg.1574 or g.1364.peg.1849 or g.1364.peg.1741 or g.1364.peg.2488

41. Nucleoside-Diphosphate Kinase (ATP:IDP) (NDPK9), EC 2.7.4.6
   ATP + IDP(3-) <-> ADP + ITP(3-)  (cytosol)

Genes: g.1364.peg.2121, g.1364.peg.767, g.1364.peg.603, g.1364.peg.2107, g.1364.peg.999, g.1364.peg.89, g.1364.peg.617, g.1364.peg.2516, g.1364.peg.436, g.1364.peg.1574, g.1364.peg.1849, g.1364.peg.1741, g.1364.peg.2488, g.1364.peg.1670, g.1364.peg.2302, g.1364.peg.2693, g.1364.peg.1500, g.1364.peg.2014, g.1364.peg.2753, g.1364.peg.2639, g.1364.peg.2240, g.1364.peg.2118, g.1364.peg.920, g.1364.peg.2756